Cardiolipin Biosynthesis CL(i-14:0/18:0/i-18:0/25:0) (PW326312)

Organism: Mus musculus
Category: Metabolic
Propagated by homology from PW242039

Summary:
Cardiolipin (CL) is an important component of the inner mitochondrial membrane where it constitutes about 20% of the total lipid composition. It is essential for the optimal function of numerous enzymes that are involved in mitochondrial energy metabolism (Wikipedia). Cardiolipin biosynthesis occurs mainly in the mitochondria, but there also exists an alternative synthesis route for CDP-diacylglycerol that takes place in the endoplasmic reticulum. This second route may supplement this pathway. All membrane-localized enzymes are coloured dark green in the image. First, dihydroxyacetone phosphate (or glycerone phosphate) from glycolysis is used by the cytosolic enzyme glycerol-3-phosphate dehydrogenase [NAD(+)] to synthesize sn-glycerol 3-phosphate. Second, the mitochondrial outer membrane enzyme glycerol-3-phosphate acyltransferase esterifies an acyl-group to the sn-1 position of sn-glycerol 3-phosphate to form 1-acyl-sn-glycerol 3-phosphate (lysophosphatidic acid or LPA). Third, the enzyme 1-acyl-sn-glycerol-3-phosphate acyltransferase converts LPA into phosphatidic acid (PA or 1,2-diacyl-sn-glycerol 3-phosphate) by esterifying an acyl-group to the sn-2 position of the glycerol backbone. PA is then transferred to the inner mitochondrial membrane to continue cardiolipin synthesis. Fourth, magnesium-dependent phosphatidate cytidylyltransferase catalyzes the conversion of PA into CDP-diacylglycerol. Fifth, CDP-diacylglycerol--glycerol-3-phosphate 3-phosphatidyltransferase synthesizes phosphatidylglycerophosphate (PGP). Sixth, phosphatidylglycerophosphatase and protein-tyrosine phosphatase dephosphorylates PGP to form phosphatidylglycerol (PG). Last, cardiolipin synthase catalyzes the synthesis of cardiolipin by transferring a phosphatidyl group from a second CDP-diacylglycerol to PG. It requires a divalent metal cation cofactor.

Proteins:
Glycerol-3-phosphate dehydrogenase [NAD(+)], cytoplasmic (Gpd1, P13707); Glycerol-3-phosphate dehydrogenase [NAD(+)], cytoplasmic (Gpd1, Q5DTS5); 1-Acyl-sn-glycerol-3-phosphate acyltransferase epsilon (Agpat5, Q9D1E8); 1-acyl-sn-glycerol-3-phosphate acyltransferase epsilon (Agpat5, Q8CGN6); Phosphatidate cytidylyltransferase 2 (Cds2, Q99L43); Phosphatidate cytidylyltransferase 2 (Cds2, Q6NSU1); CDP-diacylglycerol--glycerol-3-phosphate 3-phosphatidyltransferase, mitochondrial (Pgs1, Q8BHF7); CDP-diacylglycerol--glycerol-3-phosphate 3-phosphatidyltransferase, mitochondrial (Pgs1, Q8R4R7); Phosphatidylglycerophosphatase and protein-tyrosine phosphatase 1 (Ptpmt1, Q66GT5); Phosphatidylglycerophosphatase and protein-tyrosine phosphatase 1 (Ptpmt1, Q9D622); Glycerol-3-phosphate acyltransferase; Cardiolipin synthase

Genes in the diagram:
Gpam, Crls1

Metabolites:
Coenzyme A; Cytidine monophosphate; Cytidine triphosphate; Dihydroxyacetone phosphate; Glycerol 3-phosphate; Hydrogen Ion; Isotetradecanoyl-CoA; LysoPA(i-14:0/0:0); NAD; NADH; PG(16:0/16:0); Phosphate; Pyrophosphate; Stearoyl-CoA; Water

Reactions among these elements:
1. Dihydroxyacetone phosphate + NADH => Glycerol 3-phosphate + NAD; enzyme: Glycerol-3-phosphate dehydrogenase [NAD(+)], cytoplasmic (Gpd1)
2. Isotetradecanoyl-CoA + Glycerol 3-phosphate => Coenzyme A + LysoPA(i-14:0/0:0); enzyme: Glycerol-3-phosphate acyltransferase